Nucleotide metabolism - Novosphingobium pentaromativorans
KEGG pathway npn01232
Organism: Novosphingobium pentaromativorans (Prokaryotes > Bacteria > Alphaproteobacteria > Novosphingobium)
Derived from the reference map by orthology, which does not show that the pathway is active here.
Class: Pathway map

## Deoxyribonucleotide biosynthesis, ADP/GDP/CDP/UDP => dATP/dGTP/dCTP/dUTP (module M00053, complete in this genome)
1) ADP => dADP. dADP + Thioredoxin disulfide + H2O <=> Thioredoxin + ADP (R02017, EC 1.17.4.1). Catalysed by ribonucleoside-diphosphate reductase alpha chain: JI59_12855; ribonucleoside-diphosphate reductase beta chain: JI59_12875.
2) dADP <=> dATP. ATP + dADP <=> ADP + dATP (R01137, EC 2.7.4.6). Catalysed by nucleoside-diphosphate kinase: ndk (JI59_18125).
3) New starting compound: GDP => dGDP. dGDP + Thioredoxin disulfide + H2O <=> GDP + Thioredoxin (R02019, EC 1.17.4.1). Catalysed by ribonucleoside-diphosphate reductase alpha chain: JI59_12855; ribonucleoside-diphosphate reductase beta chain: JI59_12875.
4) dGDP <=> dGTP. ATP + dGDP <=> ADP + dGTP (R01857, EC 2.7.4.6). Catalysed by nucleoside-diphosphate kinase: ndk.
5) New starting compound: CDP => dCDP. dCDP + Thioredoxin disulfide + H2O <=> Thioredoxin + CDP (R02024, EC 1.17.4.1). Catalysed by ribonucleoside-diphosphate reductase alpha chain: JI59_12855; ribonucleoside-diphosphate reductase beta chain: JI59_12875.
6) dCDP <=> dCTP. ATP + dCDP <=> ADP + dCTP (R02326, EC 2.7.4.6). Catalysed by nucleoside-diphosphate kinase: ndk.
7) New starting compound: UDP <=> dUDP. dUDP + Thioredoxin disulfide + H2O <=> Thioredoxin + UDP (R02018, EC 1.17.4.1). Catalysed by ribonucleoside-diphosphate reductase alpha chain: JI59_12855; ribonucleoside-diphosphate reductase beta chain: JI59_12875.
8) dUDP <=> dUTP. ATP + dUDP <=> ADP + dUTP (R02331, EC 2.7.4.6). Catalysed by nucleoside-diphosphate kinase: ndk.

## Pyrimidine deoxyribonucleotide biosynthesis, UDP => dTTP (module M00938, complete in this genome)
1) UDP <=> dUDP. Reaction R02018 (JI59_12855, JI59_12875), as in step 7 of module M00053.
2) dUDP <=> dUTP. Reaction R02331 (ndk), as in step 8 of module M00053.
3) dUTP => dUMP. dUTP + H2O <=> dUMP + Diphosphate (R02100, EC 3.6.1.23). Catalysed by dUTP diphosphatase: JI59_13495.
4) dUMP => dTMP. dUMP + 5,10-Methylenetetrahydrofolate <=> Dihydrofolate + dTMP (R02101, EC 2.1.1.45). Catalysed by thymidylate synthase: JI59_02110.
5) dTMP => dTDP. ATP + dTMP <=> ADP + dTDP (R02094, EC 2.7.4.9). Catalysed by dTMP kinase: JI59_03600.
6) dTDP <=> dTTP. ATP + dTDP <=> ADP + dTTP (R02093, EC 2.7.4.6). Catalysed by nucleoside-diphosphate kinase: ndk.

## Guanine ribonucleotide biosynthesis, IMP => GDP,GTP (module M00050, complete in this genome)
1) IMP => Xanthosine 5'-phosphate. IMP + NAD+ + H2O <=> Xanthosine 5'-phosphate + NADH + H+ (R01130, EC 1.1.1.205). Catalysed by IMP dehydrogenase: JI59_01270.
2) Xanthosine 5'-phosphate => GMP. ATP + Xanthosine 5'-phosphate + Ammonia <=> AMP + Diphosphate + GMP (R01230, EC 6.3.5.2). Catalysed by GMP synthase (glutamine-hydrolysing): guaA (JI59_09970). Alternatively: ATP + Xanthosine 5'-phosphate + L-Glutamine + H2O <=> AMP + Diphosphate + GMP + L-Glutamate (R01231, EC 6.3.5.2). Catalysed by GMP synthase (glutamine-hydrolysing): guaA.
3) GMP <=> GDP. ATP + GMP <=> ADP + GDP (R00332, EC 2.7.4.8). Catalysed by guanylate kinase: JI59_14930.
4) GDP <=> GTP. ATP + GDP <=> ADP + GTP (R00330, EC 2.7.4.6). Catalysed by nucleoside-diphosphate kinase: ndk.

## Pyrimidine ribonucleotide biosynthesis, UMP => UDP/UTP,CDP/CTP (module M00052, complete in this genome)
1) UMP <=> UDP. ATP + UMP <=> ADP + UDP (R00158, EC 2.7.4.22). Catalysed by uridylate kinase: pyrH (JI59_05635).
2) UDP <=> UTP. ATP + UDP <=> ADP + UTP (R00156, EC 2.7.4.6). Catalysed by nucleoside-diphosphate kinase: ndk.
3) UTP => CTP. ATP + UTP + Ammonia <=> ADP + Orthophosphate + CTP (R00571, EC 6.3.4.2). Catalysed by CTP synthase: JI59_03100. Alternatively: ATP + UTP + L-Glutamine + H2O <=> ADP + Orthophosphate + CTP + L-Glutamate (R00573, EC 6.3.4.2). Catalysed by CTP synthase: JI59_03100.
4) CTP <=> CDP. ATP + CDP <=> ADP + CTP (R00570, EC 2.7.4.6). Catalysed by nucleoside-diphosphate kinase: ndk.

## Adenine ribonucleotide biosynthesis, IMP => ADP,ATP (module M00049, complete in this genome)
1) IMP => N6-(1,2-Dicarboxyethyl)-AMP. GTP + IMP + L-Aspartate <=> GDP + Orthophosphate + N6-(1,2-Dicarboxyethyl)-AMP (R01135, EC 6.3.4.4). Catalysed by adenylosuccinate synthase: JI59_17065.
2) N6-(1,2-Dicarboxyethyl)-AMP => AMP. N6-(1,2-Dicarboxyethyl)-AMP <=> Fumarate + AMP (R01083, EC 4.3.2.2). Catalysed by adenylosuccinate lyase: JI59_01480.
3) AMP <=> ADP. ATP + AMP <=> 2 ADP (R00127, EC 2.7.4.3). Catalysed by adenylate kinase: JI59_15460.
4) ADP <=> ATP. ATP + NDP <=> ADP + Nucleoside triphosphate (R00331, EC 2.7.4.6). Catalysed by nucleoside-diphosphate kinase: ndk.

## Adenine ribonucleotide degradation, AMP => Urate (module M00958, partly present)
1) AMP => IMP. Reaction R00181. No gene is listed for this step.
2) IMP => Inosine. IMP + H2O <=> Inosine + Orthophosphate (R01126, EC 3.1.3.5). Catalysed by 5'-nucleotidase: JI59_10010; 5'/3'-nucleotidase: JI59_16135, JI59_24865.
3) From the substrate of step 1: AMP => Adenosine. AMP + H2O <=> Adenosine + Orthophosphate (R00183, EC 3.1.3.5). Catalysed by 5'-nucleotidase: JI59_10010; 5'/3'-nucleotidase: JI59_16135, JI59_24865.
4) Adenosine => Inosine. Adenosine + H2O <=> Inosine + Ammonia (R01560, EC 3.5.4.4). Catalysed by purine-nucleoside/S-methyl-5'-thioadenosine phosphorylase / adenosine deaminase: JI59_10925.
5) Inosine <=> Hypoxanthine. Inosine + Orthophosphate <=> Hypoxanthine + alpha-D-Ribose 1-phosphate (R01863, EC 2.4.2.1). Catalysed by purine-nucleoside/S-methyl-5'-thioadenosine phosphorylase / adenosine deaminase: JI59_10925.
6) Hypoxanthine => Xanthine. Reaction R01768 or R01769. No gene is listed for this step.
7) Xanthine => Urate. Reaction R02103 or R02107. No gene is listed for this step.

## Guanine ribonucleotide degradation, GMP => Urate (module M00959, partly present)
1) GMP => Guanosine. GMP + H2O <=> Guanosine + Orthophosphate (R01227, EC 3.1.3.5). Catalysed by 5'-nucleotidase: JI59_10010; 5'/3'-nucleotidase: JI59_16135, JI59_24865.
2) Guanosine <=> Guanine. Guanosine + Orthophosphate <=> Guanine + alpha-D-Ribose 1-phosphate (R02147, EC 2.4.2.1). Catalysed by purine-nucleoside/S-methyl-5'-thioadenosine phosphorylase / adenosine deaminase: JI59_10925.
3) Guanine => Xanthine. Reaction R01676. No gene is listed for this step.
4) Xanthine => Urate. Reaction R02103 or R02107. No gene is listed for this step.

## Further reactions
- AMP => Adenine. AMP + H2O <=> Adenine + D-Ribose 5-phosphate (R00182, EC 3.2.2.4). Catalysed by AMP nucleosidase: JI59_18915.
- Adenine <=> AMP. AMP + Diphosphate <=> Adenine + 5-Phospho-alpha-D-ribose 1-diphosphate (R00190, EC 2.4.2.7). Catalysed by adenine phosphoribosyltransferase: JI59_10905.
- dGTP => Deoxyguanosine. dGTP + H2O <=> Deoxyguanosine + Triphosphate (R01856, EC 3.1.5.1). Catalysed by dGTPase: JI59_02595.
- dGMP => Deoxyguanosine. dGMP + H2O <=> Deoxyguanosine + Orthophosphate (R01968, EC 3.1.3.5). Catalysed by 5'-nucleotidase: JI59_10010; 5'/3'-nucleotidase: JI59_16135, JI59_24865.
- dGMP <=> dGDP. ATP + dGMP <=> ADP + dGDP (R02090, EC 2.7.4.8). Catalysed by guanylate kinase: JI59_14930.
- Cytosine => Uracil. Cytosine + H2O <=> Uracil + Ammonia (R00974, EC 3.5.4.1). Catalysed by cytosine/creatinine deaminase: JI59_13800.
- UMP => Uridine. UMP + H2O <=> Uridine + Orthophosphate (R00963, EC 3.1.3.5). Catalysed by 5'-nucleotidase: JI59_10010; 5'/3'-nucleotidase: JI59_16135, JI59_24865.
- CMP => Cytidine. CMP + H2O <=> Cytidine + Orthophosphate (R00511, EC 3.1.3.5). Catalysed by 5'-nucleotidase: JI59_10010; 5'/3'-nucleotidase: JI59_16135, JI59_24865.
- CMP <=> CDP. ATP + CMP <=> ADP + CDP (R00512, EC 2.7.4.25). Catalysed by CMP/dCMP kinase: JI59_05745, JI59_20595.
- Cytidine => Uridine. Cytidine + H2O <=> Uridine + Ammonia (R01878, EC 3.5.4.5). Catalysed by cytidine deaminase: JI59_16990.
- dUMP => dUDP. ATP + dUMP <=> ADP + dUDP (R02098, EC 2.7.4.9). Catalysed by dTMP kinase: JI59_03600.
- dUMP => Deoxyuridine. dUMP + H2O <=> Deoxyuridine + Orthophosphate (R02102, EC 3.1.3.5). Catalysed by 5'-nucleotidase: JI59_10010; 5'/3'-nucleotidase: JI59_16135, JI59_24865.
- Deoxyuridine => dUMP. ATP + Deoxyuridine <=> ADP + dUMP (R02099, EC 2.7.1.21). Catalysed by thymidine kinase: JI59_06280.
- dCMP => Deoxycytidine. dCMP + H2O <=> Deoxycytidine + Orthophosphate (R01664, EC 3.1.3.5). Catalysed by 5'-nucleotidase: JI59_10010; 5'/3'-nucleotidase: JI59_16135, JI59_24865.
- dCMP <=> dCDP. ATP + dCMP <=> ADP + dCDP (R01665, EC 2.7.4.25). Catalysed by CMP/dCMP kinase: JI59_05745, JI59_20595.
- Deoxycytidine => Deoxyuridine. Deoxycytidine + H2O <=> Deoxyuridine + Ammonia (R02485, EC 3.5.4.5). Catalysed by cytidine deaminase: JI59_16990.
- dCTP => dUTP. dCTP + H2O <=> dUTP + Ammonia (R02325, EC 3.5.4.13). Catalysed by dCTP deaminase: dcd (JI59_09570).
- dTMP => Thymidine. dTMP + H2O <=> Thymidine + Orthophosphate (R01569, EC 3.1.3.5). Catalysed by 5'-nucleotidase: JI59_10010; 5'/3'-nucleotidase: JI59_16135, JI59_24865.
- Thymidine => dTMP. ATP + Thymidine <=> ADP + dTMP (R01567, EC 2.7.1.21). Catalysed by thymidine kinase: JI59_06280.
- Thymidine <=> Thymine. Thymidine + Orthophosphate <=> Thymine + 2-Deoxy-D-ribose 1-phosphate (R01570, EC 2.4.2.4). Catalysed by thymidine phosphorylase: JI59_04985, JI59_20140, JI59_23540.
- dTTP => dTMP. dTTP + H2O <=> dTMP + Diphosphate (R11323, EC 3.6.1.9, 3.6.1.-). Catalysed by nucleoside triphosphate diphosphatase: mazG (JI59_03570); nucleoside triphosphate pyrophosphatase: JI59_02275, JI59_11625.
- Adenosine <=> Adenine. Adenosine + Orthophosphate <=> Adenine + alpha-D-Ribose 1-phosphate (R01561, EC 2.4.2.1). Catalysed by purine-nucleoside/S-methyl-5'-thioadenosine phosphorylase / adenosine deaminase: JI59_10925.
- Xanthosine 5'-phosphate => Xanthosine. Xanthosine 5'-phosphate + H2O <=> Xanthosine + Orthophosphate (R02719, EC 3.1.3.5). Catalysed by 5'-nucleotidase: JI59_10010; 5'/3'-nucleotidase: JI59_16135, JI59_24865.
- ATP => AMP. ATP + H2O <=> AMP + Diphosphate (R00087, EC 3.6.1.9). Catalysed by nucleoside triphosphate diphosphatase: mazG.
- GTP => GMP. GTP + H2O <=> GMP + Diphosphate (R00426, EC 3.6.1.9). Catalysed by nucleoside triphosphate diphosphatase: mazG.
- UTP => UMP. UTP + H2O <=> UMP + Diphosphate (R00662, EC 3.6.1.9, 3.6.1.-). Catalysed by nucleoside triphosphate diphosphatase: mazG; nucleoside triphosphate pyrophosphatase: JI59_02275, JI59_11625.
- CTP => CMP. CTP + H2O <=> CMP + Diphosphate (R00515, EC 3.6.1.9, 3.6.1.-). Catalysed by nucleoside triphosphate diphosphatase: mazG; nucleoside triphosphate pyrophosphatase: JI59_02275, JI59_11625.
- XTP => Xanthosine 5'-phosphate. XTP + H2O <=> Xanthosine 5'-phosphate + Diphosphate (R02720, EC 3.6.1.66). Catalysed by XTP/dITP diphosphohydrolase: JI59_03770.
- dIDP <=> dITP. ATP + dIDP <=> ADP + dITP (R03530, EC 2.7.4.6). Catalysed by nucleoside-diphosphate kinase: ndk.
- dITP => 2'-Deoxyinosine 5'-phosphate. dITP + H2O <=> 2'-Deoxyinosine 5'-phosphate + Diphosphate (R03531, EC 3.6.1.66). Catalysed by XTP/dITP diphosphohydrolase: JI59_03770.
- 2'-Deoxyinosine 5'-phosphate => Deoxyinosine. 2'-Deoxyinosine 5'-phosphate + H2O <=> Deoxyinosine + Orthophosphate (R12958, EC 3.1.3.5). Catalysed by 5'-nucleotidase: JI59_10010; 5'/3'-nucleotidase: JI59_16135, JI59_24865.
- IDP <=> ITP. ATP + IDP <=> ADP + ITP (R00722, EC 2.7.4.6). Catalysed by nucleoside-diphosphate kinase: ndk.
- dAMP <=> dADP. ATP + dAMP <=> ADP + dADP (R01547, EC 2.7.4.3). Catalysed by adenylate kinase: JI59_15460.
- dAMP => Deoxyadenosine. dAMP + H2O <=> Deoxyadenosine + Orthophosphate (R02088, EC 3.1.3.5). Catalysed by 5'-nucleotidase: JI59_10010; 5'/3'-nucleotidase: JI59_16135, JI59_24865.

## Modules complete in this genome
- Adenine ribonucleotide biosynthesis, IMP => ADP,ATP (M00049)
- Guanine ribonucleotide biosynthesis, IMP => GDP,GTP (M00050)
- Pyrimidine ribonucleotide biosynthesis, UMP => UDP/UTP,CDP/CTP (M00052)
- Deoxyribonucleotide biosynthesis, ADP/GDP/CDP/UDP => dATP/dGTP/dCTP/dUTP (M00053)
- Pyrimidine deoxyribonucleotide biosynthesis, UDP => dTTP (M00938)
